One subsystem of Path2Models BMID000000141270, a genome-scale metabolic model of Caulobacter crescentus (strain NA1000 / CB15N): 7 reactions and 19 genes.
The model assigns no subsystems; reactions are grouped by the KEGG pathway of their KEGG reaction, so a group may be only a fragment of its pathway. Arrows are two-way because the pipeline did not curate directions.

1. L-Glutamine amidohydrolase, EC 1.4.1.13, 1.4.7.1, 3.5.1.2, 3.5.1.38, 4.3.3.6, 6.3.5.4, 6.3.5.5
   H2O + L-glutamine zwitterion <=> NH4(+) + L-glutamate  (intracellular)
   Genes: CCNA_00278 or glnA [CCNA_02047] or glnA2 [CCNA_03230] or glnA3 [CCNA_03240] or MetaCyc_CCNA_00278_MONOMER

2. L-glutamate:NAD+ oxidoreductase (deaminating), EC 1.4.1.2, 1.4.1.3, 1.4.1.4
   H2O + NAD(+) + L-glutamate <=> H(+) + NADH(2-) + NH4(+) + 2-oxoglutarate  (intracellular)
   Genes: gdhZ [CCNA_00086] or CCNA_01603 or gltD [CCNA_03721] or gltB [CCNA_03722] or MetaCyc_CCNA_00086_MONOMER

3. L-Glutamate:NADP+ oxidoreductase (deaminating), EC 1.4.1.13, 1.4.1.2, 1.4.1.3, 1.4.1.4
   H2O + NADP(+) + L-glutamate <=> H(+) + NH4(+) + 2-oxoglutarate + NADPH  (intracellular)
   Genes: gdhZ [CCNA_00086] or CCNA_01603 or gltD [CCNA_03721] or gltB [CCNA_03722] or MetaCyc_CCNA_03721_MONOMER or MetaCyc_CCNA_03722_MONOMER

4. D-Glutamine amidohydrolase, EC 3.5.1.2, 3.5.1.35, 3.5.1.38
   NH4(+) + D-glutamate <=> D-glutamine + H2O  (intracellular)
   Genes: CCNA_00278

5. glutamate racemase, EC 5.1.1.3
   L-glutamate <=> D-glutamate  (intracellular)
   Genes: CCNA_03817 or MetaCyc_CCNA_03211_MONOMER or MetaCyc_CCNA_03817_MONOMER

6. UDP-N-acetylmuramoyl-L-alanine:D-glutamate ligase(ADP-forming), EC 6.3.2.9
   H(+) + ADP + phosphate + UDP-N-acetylmuramoyl-L-alanyl-D-glutamate(4-) <=> UDP-N-acetylmuramoyl-L-alaninate(3-) + ATP + D-glutamate  (intracellular)
   Genes: murD [CCNA_02639] or MetaCyc_CCNA_02639_MONOMER

7. UDP-N-acetylmuramate:L-alanine ligase (ADP-forming), EC 6.3.2.8
   H(+) + UDP-N-acetylmuramoyl-L-alaninate(3-) + ADP + phosphate <=> ATP + L-alanine zwitterion + UDP-N-acetyl-alpha-D-muramate  (intracellular)
   Genes: CCNA_02629 or MetaCyc_CCNA_02629_MONOMER

Subsystem: D-Glutamine and D-glutamate metabolism